One subsystem of Streptomyces coelicolor A3(2) SEED model (ModelSEED/ProjectNotebooks), a genome-scale metabolic model of Streptomyces coelicolor A3(2): 10 reactions and 10 genes.

1. 1-Deoxy-D-xylulose-5-phosphate pyruvate-lyase (carboxylating), EC 2.2.1.7
   Pyruvate + H+ + Glyceraldehyde3-phosphate => CO2 + 1-deoxy-D-xylulose5-phosphate  (cytosol)
   Genes: peg.5960 or peg.6705

2. 1-Deoxy-D-xylulose-5-phosphate isomeroreductase, EC 1.1.1.267
   NADP + 2-C-methyl-D-erythritol4-phosphate <=> NADPH + H+ + 1-deoxy-D-xylulose5-phosphate  (cytosol)
   Genes: peg.5643

3. isopentenyl-diphosphate:NAD(P)+ oxidoreductase, EC 1.17.1.2
   NADPH + H+ + 1-Hydroxy-2-methyl-2-butenyl 4-diphosphate => H2O + NADP + Isopentenyldiphosphate  (cytosol)
   Genes: peg.5013

4. Isopentenyl-diphosphate delta3-delta2-isomerase, EC 5.3.3.2
   Isopentenyldiphosphate <=> DMAPP  (cytosol)
   Genes: peg.6687

5. di-trans,poly-cis-Decaprenyl-diphosphate:isopentenyl-diphosphate, EC 2.5.1.31
   7 Isopentenyldiphosphate + trans,trans,cis-Geranylgeranyl diphosphate => 7 PPi + Bactoprenyl diphosphate  (cytosol)
   Genes: peg.2474 or peg.3815

6. Farnesyl diphosphate:Isopentenyl diphosphate farnesyl transferase, EC 2.5.1.-
   Isopentenyldiphosphate + Farnesyldiphosphate => PPi + trans,trans,cis-Geranylgeranyl diphosphate  (cytosol)
   Genes: peg.2474 or peg.3815

7. dimethyallyl diphosphate:NADP+ oxidoreductase, EC 1.17.1.2
   NADPH + H+ + 1-Hydroxy-2-methyl-2-butenyl 4-diphosphate => H2O + NADP + DMAPP  (cytosol)
   Genes: peg.5013

8. CTP: 2-C-Methyl-D-erythritol 4-phosphate cytidylyltransferase, EC 2.7.7.60
   CTP + 2-C-methyl-D-erythritol4-phosphate <=> PPi + 4--cytidine5-diphospho-2-C-methyl-D-erythritol  (cytosol)
   Genes: peg.4189

9. ATP: 4-(Cytidine 5'-diphospho)-2-C-methyl-D-erythritol, EC 2.7.1.148
   ATP + 4--cytidine5-diphospho-2-C-methyl-D-erythritol <=> ADP + 2-phospho-4--cytidine5-diphospho-2-C-methyl-D-erythritol  (cytosol)
   Genes: peg.3109

10. 2-Phospho-4-(cytidine 5'-diphospho)-2-C-methyl-D-erythritol, EC 4.6.1.12
   2-phospho-4--cytidine5-diphospho-2-C-methyl-D-erythritol <=> CMP + 2-C-methyl-D-erythritol2-4-cyclodiphosphate  (cytosol)
   Genes: peg.4190

Genes: peg.4190, peg.6687, peg.5960, peg.6705, peg.3109, peg.2474, peg.3815, peg.5013, peg.5643, peg.4189

Subsystem: Mevalonate Branch of Isoprenoid Biosynthesis